Helicobacter pylori 26695_GCF_000307795.1.seed (wupeng1998/PEAR): Fatty acid elongation
Organism: Helicobacter pylori 26695
6 reactions and 1 gene.
The model file names no subsystems; reactions are grouped by the subsystem or pathway that their identifiers have in BiGG, VMH, KEGG or MetaCyc, so a group may be only a fragment of its pathway.

reaction | equation | compartment | EC | gene rule | PMID
rxn03248_c0: Hexanoyl-CoA:acetyl-CoA C-acyltransferase | Acetyl-CoA + Hexanoyl-CoA <=> CoA + 3-Oxooctanoyl-CoA | cytosol | 2.3.1.16 | WP_001006979.1 | -
rxn02680_c0: Octanoyl-CoA:acetyl-CoA C-acyltransferase | Acetyl-CoA + Octanoyl-CoA <=> CoA + 3-Oxodecanoyl-CoA | cytosol | 2.3.1.16 | WP_001006979.1 or WP_001006979.1 | -
rxn02804_c0: myristoyl-CoA:acetylCoA C-myristoyltransferase | Acetyl-CoA + Myristoyl-CoA <=> CoA + 3-Oxopalmitoyl-CoA | cytosol | 2.3.1.155, 2.3.1.16 | WP_001006979.1 | -
rxn03243_c0: Decanoyl-CoA:acetyl-CoA C-acyltransferase | Acetyl-CoA + Decanoyl-CoA <=> CoA + 3-Oxododecanoyl-CoA | cytosol | 2.3.1.16 | WP_001006979.1 or WP_001006979.1 | -
rxn00874_c0: butanoyl-CoA:acetyl-CoA C-butanoyltransferase | Acetyl-CoA + Butyryl-CoA <=> CoA + 3-Oxohexanoyl-CoA | cytosol | 2.3.1.16, 2.3.1.9 | WP_001006979.1 or WP_001006979.1 | -
rxn06510_c0: Lauroyl-CoA:acetyl-CoA C-acyltransferase | Acetyl-CoA + Lauroyl-CoA <=> CoA + 3-Oxotetradecanoyl-CoA | cytosol | 2.3.1.16 | WP_001006979.1 or WP_001006979.1 | -